Transport in an organism or community that the file does not name
Subsystem of iOR363 (SystemsBioinformatics/ecmtool), a genome-scale metabolic model of an organism or community that the file does not name. It holds 8 reactions.
The model file names no subsystems; reactions are grouped by the subsystem or pathway that their identifiers have in BiGG, VMH, KEGG or MetaCyc, so a group may be only a fragment of its pathway.

reaction | equation | compartment | EC | gene rule | PMID
NH3t: ammonia reversible transport | nh3 [extracellular] <=> nh3 [cytoplasm] | several | - | - | -
ASPt2r: L-aspartate reversible transport via proton symport | asp-L [extracellular] + h [extracellular] <=> asp-L [cytoplasm] + h [cytoplasm] | several | - | - | -
ATPS2: ATP synthase (two protons for one ATP) | adp [cytoplasm] + 2 h [extracellular] + pi [cytoplasm] => atp [cytoplasm] + h2o [cytoplasm] + h [cytoplasm] | several | - | - | -
GLUt2r: L-glutamate transport via proton symport, reversible | glu-L [extracellular] + h [extracellular] <=> glu-L [cytoplasm] + h [cytoplasm] | several | - | - | -
N2tr: Nitrogen exchange, diffusion | n2 [extracellular] <=> n2 [cytoplasm] | several | - | - | -
CYTOX: Cytochrome oxidase | 4 h [cytoplasm] + o2 [cytoplasm] + 2 qh2 [cytoplasm] => 2 h2o [cytoplasm] + 4 h [extracellular] + 2 q [cytoplasm] | several | - | - | -
NADH: NADH dehydrogenase | 5 h [cytoplasm] + nadh [cytoplasm] + q [cytoplasm] => 4 h [extracellular] + nad [cytoplasm] + qh2 [cytoplasm] | several | - | - | -
CYTOX2: Cytochrome oxidase (rhizobium) | 2 h [cytoplasm] + o2 [cytoplasm] + 2 qh2 [cytoplasm] => 2 h2o [cytoplasm] + 2 h [extracellular] + 2 q [cytoplasm] | several | - | - | -